One subsystem of AGORA2 Escherichia coli DEC1D, a genome-scale metabolic model of Escherichia coli DEC1D, version 2.01: 6 reactions and 9 genes.

reaction | equation | compartment | EC | gene rule | PMID
GTP:alpha-D-glucose-1-phosphate guanylyltransferase | D-Glucose 1-phosphate + GTP + proton -> GDP-glucose + Diphosphate | cytosol | - | WP_000011611.1 or BC41_RS17075 | -
CDP-3,6-dideoxy-D-glucose 2-epimerase | CDP-3,6-dideoxy-D-glucose <-> CDP-3,6-dideoxy-D-mannose | cytosol | - | BC41_RS01680 | -
ADP:glucose-1-phosphate adenylyltransferase | ADP + D-Glucose 1-phosphate + proton <-> ADP alpha-D-glucoside(2-) + hydrogenphosphate | cytosol | - | WP_001090368.1 | -
Glucose-1-Phosphate Thymidylyltransferase | dTTP + D-Glucose 1-phosphate + proton -> dTDP-glucose(2-) + Diphosphate | cytosol | 2.7.7.24 | BC41_RS01665 | -
DTDPglucose 4, 6-Dehydratase | dTDP-glucose(2-) -> dTDP-4-dehydro-6-deoxy-alpha-D-glucose(2-) + Water | cytosol | 4.2.1.46 | WP_001226620.1 or BC41_RS01670 | -
ATP:D-ribose-5-phosphate 1-phosphotransferase | ATP + alpha-D-Ribose 5-phosphate <-> ADP + proton + D-Ribose 1,5-bisphosphate | cytosol | - | BC41_RS14805 or WP_000068076.1 | -

Subsystem: Nucleotide sugar metabolism